Lactobacillus acidophilus strain KLDS 1.0901 (Tjmoutinho/Lactobacillus): Drug metabolism - cytochrome P450
Organism: Lactobacillus acidophilus
3 reactions and 2 genes.
The model file names no subsystems; reactions are grouped by the subsystem or pathway that their identifiers have in BiGG, VMH, KEGG or MetaCyc, so a group may be only a fragment of its pathway.

reaction | equation | compartment | EC | gene rule | PMID
4-hydroxy-5-phenyltetrahydro-1,3-oxazin-2-one:NAD+ oxidoreductase | NAD + 4-Hydroxy-5-phenyltetrahydro-1,3-oxazin-2-one ⇌ NADH + H+ + 5-Phenyl-1,3-oxazinane-2,4-dione | cytosol | 1.1.1.1 | 1579__SBML_DOT1SBML_DOT__peg_._1515 or 1579__SBML_DOT1SBML_DOT__peg_._891 | -
alcophosphamide:NAD+ oxidoreductase | NADH + H+ + Aldophosphamide ⇌ NAD + Alcophosphamide | cytosol | 1.1.1.1 | 1579__SBML_DOT1SBML_DOT__peg_._1515 or 1579__SBML_DOT1SBML_DOT__peg_._891 | -
2-phenyl-1,3-propanediol monocarbamate:NAD+ oxidoreductase | NAD + 2-Phenyl-1,3-propanediol monocarbamate ⇌ NADH + H+ + 3-Carbamoyl-2-phenylpropionaldehyde | cytosol | 1.1.1.1 | 1579__SBML_DOT1SBML_DOT__peg_._1515 or 1579__SBML_DOT1SBML_DOT__peg_._891 | -

Genes: 1579__SBML_DOT1SBML_DOT__peg_._1515, 1579__SBML_DOT1SBML_DOT__peg_._891